Transport, Inner Membrane in Escherichia coli (genome 562.60434) (part 1 of 2)
Subsystem of BiGGr 562_60434, a genome-scale metabolic model of Escherichia coli (genome 562.60434). It holds 301 reactions and 253 genes.
The model file names no subsystems; reactions are grouped by the subsystem or pathway that their identifiers have in BiGG, VMH, KEGG or MetaCyc, so a group may be only a fragment of its pathway.

- phosphonatoenolpyruvate [cytosol] + sucrose [periplasm] => pyruvate [cytosol] + sucrose 6(F)-phosphate(2-) [cytosol]. sucrose transport via PEP:Pyr  (periplasm), encoded by OFBADNDM_01680 and OFBADNDM_01678 and OFBADNDM_01679 and OFBADNDM_01690.
- hydron [periplasm] + pyruvate [periplasm] <=> hydron [cytosol] + pyruvate [cytosol]. pyruvate reversible transport via proton symport (periplasm), no gene assigned.
- 2-oxoglutarate(2-) [periplasm] + hydron [periplasm] <=> 2-oxoglutarate(2-) [cytosol] + hydron [cytosol]. 2-oxoglutarate reversible transport via symport (periplasm), encoded by OFBADNDM_01829.
- hydron [periplasm] + L-tryptophan zwitterion [periplasm] <=> hydron [cytosol] + L-tryptophan zwitterion [cytosol]. L-tryptophan reversible transport via proton symport (periplasm), encoded by OFBADNDM_02519 or OFBADNDM_03105 or OFBADNDM_04116.
- hydron [periplasm] + L-tyrosine [periplasm] <=> hydron [cytosol] + L-tyrosine [cytosol]. L-tyrosine reversible transport via proton symport (periplasm), encoded by OFBADNDM_00144 or OFBADNDM_04116.
- hydron [periplasm] + xanthosine [periplasm] <=> hydron [cytosol] + xanthosine [cytosol]. Xanthosine transport via proton symport (periplasm), encoded by OFBADNDM_01668.
- acetoacetate [periplasm] + hydron [periplasm] <=> acetoacetate [cytosol] + hydron [cytosol]. acetoacetate transport via proton symport  (periplasm), encoded by OFBADNDM_01507.
- aldehydo-L-arabinose [periplasm] + hydron [periplasm] <=> aldehydo-L-arabinose [cytosol] + hydron [cytosol]. L-arabinose transport via proton symport (periplasm), encoded by OFBADNDM_02143.
- aldehydo-L-arabinose [cytosol] + hydron [periplasm] => aldehydo-L-arabinose [periplasm] + hydron [cytosol]. L-arabinose transport via proton antiport (periplasm), encoded by OFBADNDM_00479.
- aldehydo-L-arabinose [periplasm] + ATP(4-) [cytosol] + H2O [cytosol] => ADP(3-) [cytosol] + aldehydo-L-arabinose [cytosol] + hydron [cytosol] + phosphate [cytosol]. L-arabinose transport via ABC system (periplasm) (EC 3.6.3.17), encoded by OFBADNDM_00151 and OFBADNDM_00149 and OFBADNDM_00150.
- adenine [periplasm] + hydron [periplasm] <=> adenine [cytosol] + hydron [cytosol]. adenine transport via proton symport (reversible) (periplasm), encoded by OFBADNDM_03046 or OFBADNDM_03110 or OFBADNDM_03066.
- 1-(5-hydroxy-2-oxo-2,3-dihydroimidazol-4-yl)urea [periplasm] + hydron [periplasm] <=> 1-(5-hydroxy-2-oxo-2,3-dihydroimidazol-4-yl)urea [cytosol] + hydron [cytosol]. allantoin transport in via proton symport (periplasm), encoded by OFBADNDM_04496.
- L-asparagine [periplasm] + hydron [periplasm] <=> L-asparagine [cytosol] + hydron [cytosol]. L-asparagine reversible transport via proton symport (periplasm), encoded by OFBADNDM_00546.
- alpha-L-fucose [periplasm] + hydron [periplasm] <=> alpha-L-fucose [cytosol] + hydron [cytosol]. L-fucose transport via proton symport (periplasm), encoded by OFBADNDM_02073.
- galactarate(2-) [periplasm] + hydron [periplasm] <=> galactarate(2-) [cytosol] + hydron [cytosol]. D-galactarte transport via proton symport, reversible (periplasm), encoded by OFBADNDM_02061 or OFBADNDM_02489.
- acetate [periplasm] + hydron [periplasm] <=> acetate [cytosol] + hydron [cytosol]. acetate reversible transport via proton symport (periplasm), encoded by OFBADNDM_04017.
- 2-dehydro-3-deoxy-D-gluconate [periplasm] + hydron [periplasm] <=> 2-dehydro-3-deoxy-D-gluconate [cytosol] + hydron [cytosol]. 2-dehydro-3-deoxy-D-gluconate transport via proton symport, reversible (periplasm), encoded by OFBADNDM_03322.
- butyrate [periplasm] + hydron [periplasm] <=> butyrate [cytosol] + hydron [cytosol]. Butyrate transport via proton symport, reversible (periplasm), encoded by OFBADNDM_01507.
- (R)-carnitine [periplasm] + hydron [periplasm] <=> (R)-carnitine [cytosol] + hydron [cytosol]. L-carnitine outward transport (H+ antiport), encoded by OFBADNDM_03562.
- (S)-carnitine [periplasm] + hydron [periplasm] <=> (S)-carnitine [cytosol] + hydron [cytosol]. D-carnitine outward transport (H+ antiport), encoded by OFBADNDM_03562.
- (S)-carnitine [cytosol] + (R)-carnitine [periplasm] => (S)-carnitine [periplasm] + (R)-carnitine [cytosol]. L-carnitine/D-carnitine antiporter (periplasm), encoded by OFBADNDM_04046.
- ATP(4-) [cytosol] + (S)-carnitine [periplasm] + H2O [cytosol] => ADP(3-) [cytosol] + (S)-carnitine [cytosol] + hydron [cytosol] + phosphate [cytosol]. D-carnitine transport via ABC system (periplasm), encoded by OFBADNDM_01951 and OFBADNDM_01949 and OFBADNDM_01950.
- (E)-4-(trimethylammonio)but-2-enoate [periplasm] + hydron [periplasm] <=> (E)-4-(trimethylammonio)but-2-enoate [cytosol] + hydron [cytosol]. cronobetaine outward transport (H+ antiport), encoded by OFBADNDM_03562.
- hydron [periplasm] + phenylacetaldehyde [periplasm] <=> hydron [cytosol] + phenylacetaldehyde [cytosol]. phenylacetaldehyde reversible transport via proton symport (periplasm), no gene assigned.
- hydron [periplasm] + (S)-lactate [periplasm] <=> hydron [cytosol] + (S)-lactate [cytosol]. L-lactate reversible transport via proton symport (periplasm), encoded by OFBADNDM_02972 or OFBADNDM_02329.
- hydron [periplasm] + L-idonate [periplasm] <=> hydron [cytosol] + L-idonate [cytosol]. L-idonate transport via proton symport, reversible (periplasm) (EC 3.6.3), encoded by OFBADNDM_03795.
- hydron [cytosol] + 3H-indole [cytosol] => hydron [periplasm] + 3H-indole [periplasm]. Indole transport via proton symport, irreversible (periplasm), encoded by OFBADNDM_02622 and OFBADNDM_02621 and OFBADNDM_02406.
- 2 hydron [periplasm] + succinate(2-) [periplasm] => 2 hydron [cytosol] + succinate(2-) [cytosol]. succinate transport via proton symport (2 H) (periplasm), encoded by OFBADNDM_02901 or OFBADNDM_04017.
- hydron [periplasm] + L-proline [periplasm] <=> hydron [cytosol] + L-proline [cytosol]. L-proline reversible transport via proton symport (periplasm), encoded by OFBADNDM_03562 or OFBADNDM_04388.
- D-fructofuranuronate [periplasm] + hydron [periplasm] <=> D-fructofuranuronate [cytosol] + hydron [cytosol]. D-fructuronate transport via proton symport, reversible (periplasm), encoded by OFBADNDM_03900.
- D-glycerate [periplasm] + hydron [periplasm] <=> D-glycerate [cytosol] + hydron [cytosol]. D-glycerate transport via proton symport, reversible (periplasm), encoded by OFBADNDM_02489 or OFBADNDM_02061.
- L-glutamate(1-) [periplasm] + hydron [periplasm] <=> L-glutamate(1-) [cytosol] + hydron [cytosol]. L-glutamate transport via proton symport, reversible (periplasm), encoded by OFBADNDM_03521.
- gamma-aminobutyric acid [cytosol] + L-glutamate(1-) [periplasm] <=> gamma-aminobutyric acid [periplasm] + L-glutamate(1-) [cytosol]. 4-aminobutyrate/glutamate antiport (periplasm), encoded by OFBADNDM_00510.
- gamma-aminobutyric acid [periplasm] + hydron [periplasm] => gamma-aminobutyric acid [cytosol] + hydron [cytosol]. 4-aminobutyrate transport in via proton symport (periplasm), encoded by OFBADNDM_01933.
- hydron [periplasm] + L-histidine zwitterion [periplasm] <=> hydron [cytosol] + L-histidine zwitterion [cytosol]. L-histidine reversible transport via proton symport (periplasm), encoded by OFBADNDM_04116.
- aldehydo-D-galacturonate [periplasm] + hydron [periplasm] <=> aldehydo-D-galacturonate [cytosol] + hydron [cytosol]. D-galacturonate transport via proton symport, reversible (periplasm), encoded by OFBADNDM_02463.
- D-gluconate [periplasm] + hydron [periplasm] <=> D-gluconate [cytosol] + hydron [cytosol]. D-gluconate transport via proton symport, reversible (periplasm), encoded by OFBADNDM_03900 or OFBADNDM_02795 or OFBADNDM_02767 or OFBADNDM_03795.
- D-glucarate(2-) [periplasm] + hydron [periplasm] <=> D-glucarate(2-) [cytosol] + hydron [cytosol]. D-glucarate transport via proton symport, reversible (periplasm), encoded by OFBADNDM_02489 or OFBADNDM_02061.
- hydron [periplasm] + 3-phenylpropionate [periplasm] <=> hydron [cytosol] + 3-phenylpropionate [cytosol]. 3-phenylpropionate transport via proton symport, reversible (periplasm), encoded by OFBADNDM_01781.
- D-glucopyranuronate [periplasm] + hydron [periplasm] <=> D-glucopyranuronate [cytosol] + hydron [cytosol]. D-glucuronate transport via proton symport, reversible (periplasm), encoded by OFBADNDM_03322 or OFBADNDM_02463.
- glycolate [periplasm] + hydron [periplasm] <=> glycolate [cytosol] + hydron [cytosol]. glycolate transport via proton symport, reversible (periplasm), encoded by OFBADNDM_02972 or OFBADNDM_02329.
- hydron [periplasm] + hexanoate [periplasm] <=> hydron [cytosol] + hexanoate [cytosol]. hexanoate transport via proton symport, reversible (periplasm), encoded by OFBADNDM_01507.
- hydron [periplasm] + (R)-lactate [periplasm] <=> hydron [cytosol] + (R)-lactate [cytosol]. D-lactate transport via proton symport (periplasm), encoded by OFBADNDM_02972 or OFBADNDM_02329.
- hydron [periplasm] + L-phenylalanine zwitterion [periplasm] <=> hydron [cytosol] + L-phenylalanine zwitterion [cytosol]. L-phenylalanine reversible transport via proton symport (periplasm), encoded by OFBADNDM_04529 or OFBADNDM_04116.
- 5-dehydro-D-gluconate [periplasm] + hydron [periplasm] <=> 5-dehydro-D-gluconate [cytosol] + hydron [cytosol]. 5-Dehydro-D-gluconate transport via proton symport, reversible (periplasm), encoded by OFBADNDM_03795.
- S-methyl-5-thio-D-ribofuranose [cytosol] + hydron [cytosol] => S-methyl-5-thio-D-ribofuranose [periplasm] + hydron [periplasm]. 5-Methylthio-D-ribose transport via proton symport (periplasm), no gene assigned.
- hydron [periplasm] + thymidine [periplasm] => hydron [cytosol] + thymidine [cytosol]. thymidine transport in via proton symport (periplasm), encoded by OFBADNDM_02246 or OFBADNDM_01656.
- 3-hydroxypropionate [cytosol] + hydron [cytosol] => 3-hydroxypropionate [periplasm] + hydron [periplasm]. 3-hydroxypropionate transport via proton symport (periplasm), no gene assigned.
- hydron [periplasm] + uridine [periplasm] => hydron [cytosol] + uridine [cytosol]. uridine transport in via proton symport (periplasm), encoded by OFBADNDM_01668.
- trans-3-coumarate [periplasm] + hydron [periplasm] <=> trans-3-coumarate [cytosol] + hydron [cytosol]. 3-hydroxycinnamic acid transport via proton symport, reversible (periplasm), encoded by GAP.
- 3-(3-hydroxyphenyl)propanoate [periplasm] + hydron [periplasm] <=> 3-(3-hydroxyphenyl)propanoate [cytosol] + hydron [cytosol]. 3-(3-hydroxyphenyl)propionate transport via proton symport, reversible (periplasm), encoded by GAP.
- N-(4-aminobenzoyl)-L-glutamate [periplasm] + hydron [periplasm] <=> N-(4-aminobenzoyl)-L-glutamate [cytosol] + hydron [cytosol]. p-aminobenzoyl glutamate:H+ symporter, encoded by GAP.
- N-acetyl-beta-neuraminate [periplasm] + hydron [periplasm] => N-acetyl-beta-neuraminate [cytosol] + hydron [cytosol]. N-acetylneuraminate proton symport (periplasm), encoded by OFBADNDM_02575.
- adenosine [periplasm] + hydron [periplasm] => adenosine [cytosol] + hydron [cytosol]. adenosine transport in via proton symport (periplasm), encoded by OFBADNDM_02246 or OFBADNDM_01656.
- L-aspartate(1-) [periplasm] + hydron [periplasm] => L-aspartate(1-) [cytosol] + hydron [cytosol]. L-aspartate transport in via proton symport (periplasm), encoded by OFBADNDM_03521.
- L-aspartate(1-) [periplasm] + succinate(2-) [cytosol] <=> L-aspartate(1-) [cytosol] + succinate(2-) [periplasm]. succinate:aspartate antiporter (periplasm), encoded by OFBADNDM_03665 or OFBADNDM_03574 or OFBADNDM_04576.
- L-aspartate(1-) [periplasm] <=> L-aspartate(1-) [cytosol]. L-aspartate uptake via facillitated diffusion, encoded by OFBADNDM_00801.
- fumarate(2-) [periplasm] + succinate(2-) [cytosol] <=> fumarate(2-) [cytosol] + succinate(2-) [periplasm]. succinate:fumarate antiporter (periplasm), encoded by OFBADNDM_03574 or OFBADNDM_04576 or OFBADNDM_03665.
- fumarate(2-) [periplasm] <=> fumarate(2-) [cytosol]. fumarate transport via diffusion in (periplasm), encoded by OFBADNDM_00801.
- succinate(2-) [cytosol] + L-tartrate(2-) [periplasm] <=> succinate(2-) [periplasm] + L-tartrate(2-) [cytosol]. Tartrate/succinate antiporter (periplasm), encoded by OFBADNDM_02435.
- 3 hydron [periplasm] + succinate(2-) [periplasm] => 3 hydron [cytosol] + succinate(2-) [cytosol]. Succintate transport via proton symport (3 H) (periplasm), encoded by OFBADNDM_03574 or OFBADNDM_03665.
- citrate(3-) [periplasm] + succinate(2-) [cytosol] => citrate(3-) [cytosol] + succinate(2-) [periplasm]. Citrate transport via succinate antiport (periplasm), encoded by OFBADNDM_04567.
- citrate(3-) [cytosol] + hydron [periplasm] => citrate(3-) [periplasm] + hydron [cytosol]. citrate transport out via proton antiport (periplasm), no gene assigned.
- (S)-malate(2-) [periplasm] + succinate(2-) [cytosol] <=> (S)-malate(2-) [cytosol] + succinate(2-) [periplasm]. succinate:malate antiporter (periplasm), encoded by OFBADNDM_03665 or OFBADNDM_03574 or OFBADNDM_04576.
- hydron [periplasm] + (S)-malate(2-) [cytosol] => hydron [cytosol] + (S)-malate(2-) [periplasm]. L-malate transport out via proton antiport (periplasm), no gene assigned.
- 2 hydron [periplasm] + (S)-malate(2-) [periplasm] => 2 hydron [cytosol] + (S)-malate(2-) [cytosol]. Malate transport via proton symport (2 H) (periplasm), encoded by OFBADNDM_02901.
- 3 hydron [periplasm] + (S)-malate(2-) [periplasm] => 3 hydron [cytosol] + (S)-malate(2-) [cytosol]. Malate transport via proton symport (3 H) (periplasm), encoded by OFBADNDM_03574 or OFBADNDM_03665.
- succinate(2-) [cytosol] + D-tartrate(2-) [periplasm] <=> succinate(2-) [periplasm] + D-tartrate(2-) [cytosol]. succinate:D-tartrate antiporter (periplasm), encoded by OFBADNDM_03574.
- succinate(2-) [periplasm] <=> succinate(2-) [cytosol]. succinate transport via diffusion in (periplasm), encoded by OFBADNDM_00801.
- L-aspartate(1-) [periplasm] + 2 hydron [periplasm] => L-aspartate(1-) [cytosol] + 2 hydron [cytosol]. Aspartate transport via proton symport (2 H) (periplasm), encoded by OFBADNDM_02901.
- L-aspartate(1-) [periplasm] + 3 hydron [periplasm] => L-aspartate(1-) [cytosol] + 3 hydron [cytosol]. L-asparate transport via proton symport (3 H) (periplasm), encoded by OFBADNDM_03665 or OFBADNDM_03574.
- 2'-deoxyguanosine [periplasm] + hydron [periplasm] => 2'-deoxyguanosine [cytosol] + hydron [cytosol]. deoxyguanosine transport in via proton symport (periplasm), encoded by OFBADNDM_02246.
- 2'-deoxyinosine [periplasm] + hydron [periplasm] => 2'-deoxyinosine [cytosol] + hydron [cytosol]. deoxyinosine transport in via proton symport (periplasm), encoded by OFBADNDM_02246.
- 2'-deoxyuridine [periplasm] + hydron [periplasm] => 2'-deoxyuridine [cytosol] + hydron [cytosol]. deoxyuridine transport in via proton symport (periplasm), encoded by OFBADNDM_01656 or OFBADNDM_02246.
- alpha-D-galactose [periplasm] + hydron [periplasm] => alpha-D-galactose [cytosol] + hydron [cytosol]. D-galactose transport in via proton symport (periplasm), encoded by OFBADNDM_02225.
- fumarate(2-) [periplasm] + 2 hydron [periplasm] => fumarate(2-) [cytosol] + 2 hydron [cytosol]. Fumarate transport via proton symport (2 H) (periplasm), encoded by OFBADNDM_02901.
- fumarate(2-) [periplasm] + 3 hydron [periplasm] => fumarate(2-) [cytosol] + 3 hydron [cytosol]. Fumarate transport via proton symport (3 H) (periplasm), encoded by OFBADNDM_03665 or OFBADNDM_03574 or OFBADNDM_04576.
- cytosine [periplasm] + hydron [periplasm] => cytosine [cytosol] + hydron [cytosol]. cytosine transport in via proton symport (periplasm), encoded by OFBADNDM_04341.
- cytidine [periplasm] + hydron [periplasm] => cytidine [cytosol] + hydron [cytosol]. cytidine transport in via proton symport (periplasm), encoded by OFBADNDM_01656 or OFBADNDM_02246.
- 2'-deoxyadenosine [periplasm] + hydron [periplasm] => 2'-deoxyadenosine [cytosol] + hydron [cytosol]. deoxyadenosine transport in via proton symport (periplasm), encoded by OFBADNDM_01656 or OFBADNDM_02246.
- 2'-deoxycytidine [periplasm] + hydron [periplasm] => 2'-deoxycytidine [cytosol] + hydron [cytosol]. deoxycytidine transport in via proton symport (periplasm), encoded by OFBADNDM_01656 or OFBADNDM_02246.
- cadaverine(2+) [cytosol] + hydron [periplasm] + L-lysinium(1+) [periplasm] => cadaverine(2+) [periplasm] + hydron [cytosol] + L-lysinium(1+) [cytosol]. Lysine/Cadaverine antiporter (periplasm), encoded by OFBADNDM_03584.
- hydron [periplasm] + L-lysinium(1+) [cytosol] => hydron [cytosol] + L-lysinium(1+) [periplasm]. L-lysine transport out via proton antiport (cytoplasm to periplasm), encoded by OFBADNDM_02202 or OFBADNDM_01171.
- ATP(4-) [cytosol] + H2O [cytosol] + L-lysinium(1+) [periplasm] => ADP(3-) [cytosol] + hydron [cytosol] + L-lysinium(1+) [cytosol] + phosphate [cytosol]. L-lysine transport via ABC system (periplasm) (EC 3.6.3.21), encoded by OFBADNDM_01589 and OFBADNDM_01587 and OFBADNDM_01591 and OFBADNDM_01588.
- hydron [periplasm] + L-lysinium(1+) [periplasm] => hydron [cytosol] + L-lysinium(1+) [cytosol]. L-lysine transport in via proton symport (periplasm), encoded by OFBADNDM_01440.
- enterobactin [cytosol] + hydron [periplasm] => enterobactin [periplasm] + hydron [cytosol]. enterochelin transport (secretion), encoded by OFBADNDM_04546.
- hydron [periplasm] + 1,4-butanediammonium [periplasm] => hydron [cytosol] + 1,4-butanediammonium [cytosol]. putrescine transport in via proton symport, encoded by OFBADNDM_04641 or OFBADNDM_01301.
- L-ornithinium(1+) [cytosol] + 1,4-butanediammonium [periplasm] <=> L-ornithinium(1+) [periplasm] + 1,4-butanediammonium [cytosol]. putrescine/ornithine antiporter (periplasm), encoded by OFBADNDM_04641.
- ATP(4-) [cytosol] + H2O [cytosol] + L-ornithinium(1+) [periplasm] => ADP(3-) [cytosol] + hydron [cytosol] + L-ornithinium(1+) [cytosol] + phosphate [cytosol]. ornithine transport via ABC system (periplasm) (EC 3.6.3.21), encoded by OFBADNDM_01588 and OFBADNDM_01589 and OFBADNDM_01587 and OFBADNDM_01591.
- L-argininium(1+) [periplasm] + L-ornithinium(1+) [cytosol] <=> L-argininium(1+) [cytosol] + L-ornithinium(1+) [periplasm]. arginine/ornithine antiporter (periplasm), encoded by OFBADNDM_00433.
- agmatinium(2+) [cytosol] + L-argininium(1+) [periplasm] <=> agmatinium(2+) [periplasm] + L-argininium(1+) [cytosol]. Arginine/agmatine antiport (periplasm), encoded by OFBADNDM_03567.
- L-argininium(1+) [cytosol] + hydron [periplasm] => L-argininium(1+) [periplasm] + hydron [cytosol]. L-arginine transport out via proton antiport (cytoplasm to periplasm), encoded by OFBADNDM_02202.
- L-argininium(1+) [periplasm] + ATP(4-) [cytosol] + H2O [cytosol] => ADP(3-) [cytosol] + L-argininium(1+) [cytosol] + hydron [cytosol] + phosphate [cytosol]. L-arginine transport via ABC system (periplasm) (EC 3.6.3.21), encoded by (OFBADNDM_01589 and OFBADNDM_01587 and OFBADNDM_01591 and OFBADNDM_01588) or (OFBADNDM_01181 and OFBADNDM_01185 and OFBADNDM_01182 and OFBADNDM_01183 and OFBADNDM_01184).
- hydron [periplasm] + (R)-lipoic acid [periplasm] => hydron [cytosol] + (R)-lipoic acid [cytosol]. Lipoate transport via proton symport (periplasm), no gene assigned.
- hydron [periplasm] + shikimate [periplasm] => hydron [cytosol] + shikimate [cytosol]. shikimate transport in via proton symport (periplasm), encoded by OFBADNDM_00035.
- hydron [periplasm] + melibiose [periplasm] => hydron [cytosol] + melibiose [cytosol]. melibiose transport in via symport (periplasm), encoded by OFBADNDM_04344.
- hydron [periplasm] + melibiose [cytosol] => hydron [cytosol] + melibiose [periplasm]. melibiose transport in via antiport (periplasm), encoded by OFBADNDM_00479.
- hydron [periplasm] + L-rhamnopyranose [periplasm] => hydron [cytosol] + L-rhamnopyranose [cytosol]. L-rhamnose transport via proton symport (periplasm), encoded by OFBADNDM_03320.
- hydron [periplasm] + inosine [periplasm] => hydron [cytosol] + inosine [cytosol]. inosine transport in via proton symport (periplasm), encoded by OFBADNDM_02246 or OFBADNDM_01668 or OFBADNDM_01656.
- hydron [periplasm] + inosine [cytosol] => hydron [cytosol] + inosine [periplasm]. inosine transport out via proton antiport (perisplasm), encoded by OFBADNDM_03064.
- hydron [periplasm] + L-lyxopyranose [periplasm] => hydron [cytosol] + L-lyxopyranose [cytosol]. L-Lyxose transport via proton symport (periplasm), encoded by OFBADNDM_03320.
- hydron [periplasm] + lactose [cytosol] => hydron [cytosol] + lactose [periplasm]. Lactose transport via proton aniport (periplasm), encoded by OFBADNDM_00479 or OFBADNDM_01453.
- hydron [periplasm] + lactose [periplasm] => hydron [cytosol] + lactose [cytosol]. Lactose transport via proton symport (periplasm), encoded by OFBADNDM_04344.
- D-glucopyranose [periplasm] + hydron [periplasm] => D-glucopyranose [cytosol] + hydron [cytosol]. D-glucose transport in via proton symport (periplasm), encoded by OFBADNDM_02225.
- hydron [periplasm] + 7H-xanthine [periplasm] => hydron [cytosol] + 7H-xanthine [cytosol]. xanthine transport in via proton symport (periplasm), encoded by OFBADNDM_02166 or OFBADNDM_03046 or OFBADNDM_02171.
- 7H-xanthine [periplasm] <=> 7H-xanthine [cytosol]. xanthine reversible transport (periplasm), no gene assigned.
- guanine [periplasm] + hydron [periplasm] => guanine [cytosol] + hydron [cytosol]. guanine transport in via proton symport (periplasm), encoded by OFBADNDM_03046.
- guanine [periplasm] <=> guanine [cytosol]. Guanine transport via diffusion (periplasm), encoded by OFBADNDM_02168 or OFBADNDM_03506.
- formate [periplasm] + hydron [periplasm] => formate [cytosol] + hydron [cytosol]. formate transport via proton symport (uptake only, periplasm), encoded by OFBADNDM_01137.
- formate [cytosol] => formate [periplasm]. formate transport via diffusion (cytoplasm to periplasm), encoded by OFBADNDM_01137.
- hydron [periplasm] + manganese(2+) [periplasm] => hydron [cytosol] + manganese(2+) [cytosol]. manganese (Mn+2) transport in via proton symport (periplasm), encoded by OFBADNDM_01655.
- hydron [periplasm] + L-homoserine [cytosol] => hydron [cytosol] + L-homoserine [periplasm]. L-homoserineserine efflux via proton symport, encoded by OFBADNDM_04754 or OFBADNDM_03218.
- hydron [periplasm] + uracil [periplasm] => hydron [cytosol] + uracil [cytosol]. uracil transport in via proton symport (periplasm), encoded by OFBADNDM_01738 or OFBADNDM_01050.
- uracil [cytosol] => uracil [periplasm]. uracil export via facillitated diffusion (periplasm), no gene assigned.
- guanosine [periplasm] + hydron [periplasm] => guanosine [cytosol] + hydron [cytosol]. guanosine transport in via proton symport (periplasm), encoded by OFBADNDM_02246.
- guanosine [cytosol] + hydron [periplasm] => guanosine [periplasm] + hydron [cytosol]. guanosine transport out via proton antiport (periplasm), encoded by OFBADNDM_03064.
- glycine betaine [periplasm] + hydron [periplasm] => glycine betaine [cytosol] + hydron [cytosol]. Glycine betaine transport via proton symport (periplasm), encoded by OFBADNDM_03562.
- glycine betaine [cytosol] + hydron [periplasm] => glycine betaine [periplasm] + hydron [cytosol]. Glycine betaine transport via proton antiport (periplasm), encoded by OFBADNDM_00116.
- ATP(4-) [cytosol] + glycine betaine [periplasm] + H2O [cytosol] => ADP(3-) [cytosol] + glycine betaine [cytosol] + hydron [cytosol] + phosphate [cytosol]. Glycine betaine transport via ABC system (periplasm), encoded by (OFBADNDM_01416 and OFBADNDM_01414 and OFBADNDM_01415 and OFBADNDM_01413) or (OFBADNDM_01949 and OFBADNDM_01951 and OFBADNDM_01950).
- D-galactonate [periplasm] + hydron [periplasm] => D-galactonate [cytosol] + hydron [cytosol]. D-galactonate transport via proton symport (periplasm), encoded by OFBADNDM_03088.
- hydron [periplasm] + D-serine [periplasm] => hydron [cytosol] + D-serine [cytosol]. D-serine transport in via proton symport (periplasm), encoded by OFBADNDM_03744.
- hydron [periplasm] + L-threonine zwitterion [cytosol] => hydron [cytosol] + L-threonine zwitterion [periplasm]. L-threonine efflux transport via proton antiport (periplasm), encoded by OFBADNDM_04754 or OFBADNDM_03217.
- ATP(4-) [cytosol] + H2O [cytosol] + L-threonine zwitterion [periplasm] => ADP(3-) [cytosol] + hydron [cytosol] + phosphate [cytosol] + L-threonine zwitterion [cytosol]. L-threonine transport via ABC system (periplasm), encoded by OFBADNDM_02813 and OFBADNDM_02812 and OFBADNDM_02817 and OFBADNDM_02814 and OFBADNDM_02811.
- sodium(1+) [periplasm] + L-threonine zwitterion [periplasm] => sodium(1+) [cytosol] + L-threonine zwitterion [cytosol]. L-threonine  via sodium symport (periplasm), encoded by OFBADNDM_02459.
- hydron [periplasm] + L-threonine zwitterion [periplasm] => hydron [cytosol] + L-threonine zwitterion [cytosol]. L-threonine reversible transport via proton symport (periplasm), encoded by OFBADNDM_02483.
- 2 hydron [periplasm] + orotate [periplasm] => 2 hydron [cytosol] + orotate [cytosol]. Orotate transport via proton symport (2 H) (periplasm), encoded by OFBADNDM_02901.
- 2 hydron [periplasm] + (R)-malate(2-) [periplasm] => 2 hydron [cytosol] + (R)-malate(2-) [cytosol]. D-Malate transport via proton symport (2 H) (periplasm), encoded by OFBADNDM_02901.
- choline [periplasm] + hydron [periplasm] => choline [cytosol] + hydron [cytosol]. choline transport via proton symport (periplasm), encoded by OFBADNDM_04316.
- choline [cytosol] + hydron [periplasm] => choline [periplasm] + hydron [cytosol]. choline transport via proton antiport (periplasm), encoded by OFBADNDM_00116.
- ATP(4-) [cytosol] + choline [periplasm] + H2O [cytosol] => ADP(3-) [cytosol] + choline [cytosol] + hydron [cytosol] + phosphate [cytosol]. choline transport via ABC system (periplasm), encoded by OFBADNDM_01414 and OFBADNDM_01413 and OFBADNDM_01416 and OFBADNDM_01415.
- glycine [periplasm] + hydron [periplasm] => glycine [cytosol] + hydron [cytosol]. glycine transport in via proton symport (periplasm), encoded by OFBADNDM_03744.
- glycine [cytosol] <=> glycine [periplasm]. glycine transport via facillitated diffusion, encoded by OFBADNDM_03340.
- glycine [periplasm] + sodium(1+) [periplasm] => glycine [cytosol] + sodium(1+) [cytosol]. glycine transport in via sodium symport (periplasm), encoded by OFBADNDM_04014.
- L-alanine [periplasm] + hydron [periplasm] => L-alanine [cytosol] + hydron [cytosol]. L-alanine transport in via proton symport (periplasm), encoded by OFBADNDM_03744 or OFBADNDM_03582.
- L-alanine [cytosol] => L-alanine [periplasm]. L-alanine export via facilited diffusion, encoded by OFBADNDM_01940.
- L-alanine [periplasm] + ATP(4-) [cytosol] + H2O [cytosol] => ADP(3-) [cytosol] + L-alanine [cytosol] + hydron [cytosol] + phosphate [cytosol]. L-alanine transport via ABC system (periplasm), encoded by OFBADNDM_02811 and OFBADNDM_02813 and OFBADNDM_02812 and OFBADNDM_02817 and OFBADNDM_02814.
- L-alanine [periplasm] + sodium(1+) [periplasm] => L-alanine [cytosol] + sodium(1+) [cytosol]. L-alanine transport in via sodium symport (periplasm), encoded by OFBADNDM_04014.
- L-phenylalanine zwitterion [cytosol] => L-phenylalanine zwitterion [periplasm]. L-phenylalanine transport out (periplasm), encoded by OFBADNDM_00525.
- L-tyrosine [cytosol] => L-tyrosine [periplasm]. L-tyrosine transport out (periplasm), encoded by OFBADNDM_00525.
- L-tryptophan zwitterion [cytosol] => L-tryptophan zwitterion [periplasm]. L-tryptophan transport out (periplasm), encoded by OFBADNDM_00525.
- ATP(4-) [cytosol] + H2O [cytosol] + taurine [periplasm] => ADP(3-) [cytosol] + hydron [cytosol] + phosphate [cytosol] + taurine [cytosol]. taurine transport via ABC system (periplasm) (EC 3.6.3.36), encoded by OFBADNDM_04355 and OFBADNDM_04357 and OFBADNDM_04356.
- H2O [cytosol] + NMN(-) [periplasm] => hydron [cytosol] + nicotinamide [cytosol] + D-ribofuranose 5-phosphate(2-) [cytosol]. NMN transport via NMN glycohydrolase (periplasm) (EC 3.2.2.14), no gene assigned.
- ATP(4-) [cytosol] + H2O [cytosol] + thiamine(1+) [periplasm] => ADP(3-) [cytosol] + hydron [cytosol] + phosphate [cytosol] + thiamine(1+) [cytosol]. thiamine transport via ABC system (periplasm), encoded by OFBADNDM_04074 and OFBADNDM_04076 and OFBADNDM_04075.
- phosphonatoenolpyruvate [cytosol] + alpha,alpha-trehalose [periplasm] => pyruvate [cytosol] + alpha,alpha-trehalose 6-phosphate(2-) [cytosol]. trehalose transport via PEP:Pyr PTS (periplasm) (EC 2.7.1.69), encoded by OFBADNDM_01680 and OFBADNDM_03772 and OFBADNDM_01679 and OFBADNDM_01678.
- ATP(4-) [cytosol] + H2O [cytosol] + D-xylopyranose [periplasm] => ADP(3-) [cytosol] + hydron [cytosol] + phosphate [cytosol] + D-xylopyranose [cytosol]. D-xylose transport via ABC system (periplasm), encoded by OFBADNDM_02940 and OFBADNDM_02938 and OFBADNDM_02939.
- ATP(4-) [cytosol] + cob(I)alamin(1-) [periplasm] + H2O [cytosol] => ADP(3-) [cytosol] + cob(I)alamin(1-) [cytosol] + hydron [cytosol] + phosphate [cytosol]. Cob(1)alamin transport via ABC system (periplasm) (EC 3.6.3.33), encoded by OFBADNDM_00328 and OFBADNDM_04166 and OFBADNDM_00326.
- N-acetyl-D-glucosamine [periplasm] + phosphonatoenolpyruvate [cytosol] => N-acetyl-D-glucosamine 6-phosphate(2-) [cytosol] + pyruvate [cytosol]. N-Acetyl-D-glucosamine transport via PEP:Pyr PTS  (periplasm), encoded by (OFBADNDM_01679 and OFBADNDM_01680 and OFBADNDM_01678 and OFBADNDM_00962) or (OFBADNDM_01678 and OFBADNDM_01679 and OFBADNDM_04621).
- N-acetyl-D-mannosamine [periplasm] + phosphonatoenolpyruvate [cytosol] => N-acetyl-D-mannopyranosamine 6-phosphate(2-) [cytosol] + pyruvate [cytosol]. N-acetyl-D-mannosamine transport via PTS  (periplasm), encoded by OFBADNDM_01678 and OFBADNDM_00228 and OFBADNDM_01679 and OFBADNDM_00229 and OFBADNDM_00227.
- meso-2,6-diaminopimelic acid dizwitterion [periplasm] + ATP(4-) [cytosol] + H2O [cytosol] => meso-2,6-diaminopimelic acid dizwitterion [cytosol] + ADP(3-) [cytosol] + hydron [cytosol] + phosphate [cytosol]. M-diaminopimelic acid ABC transport (periplasm), no gene assigned.
- acetate [periplasm] + sodium(1+) [periplasm] => acetate [cytosol] + sodium(1+) [cytosol]. Na+/Acetate symport (periplasm), encoded by OFBADNDM_03511.
- dihydroxyacetone [periplasm] <=> dihydroxyacetone [cytosol]. Dihydroxyacetone transport via facilitated diffusion (periplasm), no gene assigned.
- aldehydo-D-allose [periplasm] + ATP(4-) [cytosol] + H2O [cytosol] => ADP(3-) [cytosol] + aldehydo-D-allose [cytosol] + hydron [cytosol] + phosphate [cytosol]. D-allose transport via ABC system (periplasm), encoded by OFBADNDM_03539 and OFBADNDM_03540 and OFBADNDM_03537.
- L-aspartate(1-) [periplasm] + ATP(4-) [cytosol] + H2O [cytosol] => ADP(3-) [cytosol] + L-aspartate(1-) [cytosol] + hydron [cytosol] + phosphate [cytosol]. L-aspartate transport via ABC system (periplasm) (EC 3.6.3.21), encoded by OFBADNDM_04600 and OFBADNDM_04598 and OFBADNDM_04601 and OFBADNDM_04599.
- hypoxanthine [periplasm] <=> hypoxanthine [cytosol]. Hypoxanthine transport (periplasm), encoded by OFBADNDM_03506 or OFBADNDM_02168.
- nicotinate [periplasm] => nicotinate [cytosol]. Nicotinic acid uptake (periplasm), no gene assigned.
- (R)-carnitine [periplasm] + 4-(trimethylammonio)butanoate [cytosol] => (R)-carnitine [cytosol] + 4-(trimethylammonio)butanoate [periplasm]. Carnitine/butyrobetaine antiporter (periplasm), encoded by OFBADNDM_04046.
- beta-D-fructofuranose [periplasm] + phosphonatoenolpyruvate [cytosol] => beta-D-fructofuranose 1-phosphate(2-) [cytosol] + pyruvate [cytosol]. D-fructose transport via PEP:Pyr PTS (periplasm), encoded by OFBADNDM_01678 and OFBADNDM_01450 and OFBADNDM_01452 and OFBADNDM_01679.
- phosphonatoenolpyruvate [cytosol] + D-glucitol [periplasm] => pyruvate [cytosol] + D-glucitol 6-phosphate(2-) [cytosol]. D-sorbitol transport via PEP:Pyr PTS (periplasm), encoded by OFBADNDM_01679 and OFBADNDM_01977 and OFBADNDM_01976 and OFBADNDM_01975 and OFBADNDM_01678.
- ATP(4-) [cytosol] + butane-1-sulfonate [periplasm] + H2O [cytosol] => ADP(3-) [cytosol] + butane-1-sulfonate [cytosol] + hydron [cytosol] + phosphate [cytosol]. butanesulfonate transport via ABC system (periplasm), encoded by (OFBADNDM_01107 and OFBADNDM_01108 and OFBADNDM_01105) or (OFBADNDM_04356 and OFBADNDM_04355 and OFBADNDM_04357).
- ATP(4-) [cytosol] + ethanesulfonate [periplasm] + H2O [cytosol] => ADP(3-) [cytosol] + ethanesulfonate [cytosol] + hydron [cytosol] + phosphate [cytosol]. ethanesulfonate transport via ABC system (periplasm), encoded by OFBADNDM_01107 and OFBADNDM_01108 and OFBADNDM_01105.